EMBL GEMs Prevotella baroniae DSM 16972 JCM 13447: Fatty Acid Metabolism
Organism: Prevotella baroniae DSM 16972 JCM 13447
3 reactions.
The model file names no subsystems; reactions are grouped by the subsystem or pathway that their identifiers have in BiGG, VMH, KEGG or MetaCyc, so a group may be only a fragment of its pathway.

- ATP + 9 Coenzyme A + 7 Flavin adenine dinucleotide oxidized + 8 H2O + 8 Nicotinamide adenine dinucleotide + Octadecenoate (n-C18:1) -> 9 Acetyl-CoA + AMP + 7 Flavin adenine dinucleotide reduced + 8 H+ + 8 Nicotinamide adenine dinucleotide - reduced + Diphosphate in the cytosol. FAO10, no gene assigned.
- H2O + Phosphatidylethanolamine (dihexadecanoyl, n-C16:0) -> 2-Acyl-sn-glycero-3-phosphoethanolamine (n-C16:0) + H+ + Hexadecanoate (n-C16:0) in the cytosol. PLIPA1E160 (EC 3.1.1.32), no gene assigned.
- H2O + Phosphatidylethanolamine (dioctadecanoyl, n-C18:0) -> 2-Acyl-sn-glycero-3-phosphoethanolamine (n-C18:0) + H+ + Octadecanoate (n-C18:0) in the cytosol. PLIPA1E180 (EC 3.1.1.32), no gene assigned.